D-Alanine metabolism in Streptococcus sp. FDAARGOS_522
Subsystem of 2420310.3 (emmamglass/PATHGENN), a genome-scale metabolic model of Streptococcus sp. FDAARGOS_522. It holds 3 reactions and 5 genes.
The model file names no subsystems; reactions are grouped by the subsystem or pathway that their identifiers have in BiGG, VMH, KEGG or MetaCyc, so a group may be only a fragment of its pathway.
Gene identifiers with a prefix, such as sag:SAG1684, appear to be sequence matches in KEGG and can belong to other species.

1. ALAR, EC 5.1.1.1
   L-Alanine <=> D-Alanine  (cytosol)
   Genes: sag:SAG1684 or clw:CLAC_02295

2. D-Alanine:poly(ribitol phosphate) ligase (AMP-forming), EC 6.1.1.13
   D-Alanine + (Ribitol phosphate)n + ATP <=> O-D-Alanyl-poly(ribitol phosphate) + AMP + PPi + H+  (cytosol)
   Genes: sag:SAG1790 or sag:SAG1788

3. ALAALAr, EC 6.3.2.4
   ATP + 2 D-Alanine => ADP + Phosphate + H+ + Ala-Ala  (cytosol)
   Genes: sagm:BSA_8560